cob(II)yrinate a,c-diamide biosynthesis II (late cobalt incorporation) in an organism or community that the file does not name
Subsystem of filtered-Reactions.tbl (DriesClose/Validation-PaRMMoSaHN), a genome-scale metabolic model of an organism or community that the file does not name. It holds 5 reactions and 3 genes.

1. S-Adenosyl-L-methionine:uroporphyrin-III C-methyltransferase (rxn02287_c0), EC 2.1.1.107
   2 S-Adenosyl-L-methionine + UroporphyrinogenIII ⇌ H+ + 2 S-Adenosyl-homocysteine + Precorrin 2  (cytosol)
   Genes: BCPNCO_00540 or BCPNCO_00545

2. S-adenosyl-L-methionine:precorrin-4 C11 methyltransferase (rxn03514_c0), EC 2.1.1.133
   S-Adenosyl-L-methionine + Precorrin 4 ⇌ H+ + S-Adenosyl-homocysteine + Precorrin 5  (cytosol)
   Genes: BCPNCO_07210

3. S-adenosyl-L-methionine:uroporphyrinogen-III C-methyltransferase (rxn05005_c0), EC 2.1.1.107
   S-Adenosyl-L-methionine + UroporphyrinogenIII ⇌ H+ + S-Adenosyl-homocysteine + Precorrin 1  (cytosol)
   Genes: BCPNCO_00540 or BCPNCO_00545

4. S-adenosyl-L-methionine:precorrin-1 C-methyltransferase (rxn05006_c0), EC 2.1.1.107
   S-Adenosyl-L-methionine + Precorrin 1 ⇌ S-Adenosyl-homocysteine + Precorrin 2  (cytosol)
   Genes: BCPNCO_00540 or BCPNCO_00545

5. cobalt-precorrin-4 methyltransferase (rxn04048_c0), EC 2.1.1.133
   S-Adenosyl-L-methionine + Cobalt-precorrin 4 → H+ + S-Adenosyl-homocysteine + Cobalt-precorrin 5  (cytosol)
   Genes: BCPNCO_07210

Genes: BCPNCO_00540, BCPNCO_00545, BCPNCO_07210